One subsystem of Path2Models BMID000000141939, a genome-scale metabolic model of Actinosynnema mirum (strain ATCC 29888 / DSM 43827 / NBRC 14064 / IMRU 3971): 2 reactions and 1 gene.
The model assigns no subsystems; reactions are grouped by the KEGG pathway of their KEGG reaction, so a group may be only a fragment of its pathway. Arrows are two-way because the pipeline did not curate directions.

1. farnesyl-diphosphate:farnesyl-diphosphate farnesyltransferase, EC 2.5.1.-, 2.5.1.103, 2.5.1.21, 2.5.1.96
   2 Farnesyl diphosphate <-> diphosphate(3-) + presqualene diphosphate  (intracellular)
   Genes: MetaCyc_GH7R_3860_MONOMER
   KEGG R00702

2. presqualene-diphosphate diphosphate-lyase (reducing, squalene-forming), EC 1.3.1.-, 1.3.1.96, 2.5.1.21
   H(+) + presqualene diphosphate + NADPH <-> diphosphate(3-) + squalene + NADP(+)  (intracellular)
   Genes: MetaCyc_GH7R_3860_MONOMER
   KEGG R02872

Subsystem: Steroid biosynthesis